Terpenoid backbone biosynthesis in Staphylococcus aureus subsp aureus M809
Subsystem of AGORA2 Staphylococcus aureus subsp aureus M809, a genome-scale metabolic model of Staphylococcus aureus subsp aureus M809, version 2.01. It holds 7 reactions and 5 genes.

1. geranylgeranyltranstransferase, EC 2.5.1.81
   2-trans,6-trans,10-trans-geranylgeranyl diphosphate(3-) + Isopentenyl diphosphate -> all-trans-Pentaprenyl diphosphate + Diphosphate  (cytosol)
   Genes: SAZG_RS10695 or SAZG_RS10705

2. trans-pentaprenyltranstransferase, EC 2.5.1.90
   Isopentenyl diphosphate + all-trans-Pentaprenyl diphosphate -> all-trans-Hexaprenyl diphosphate + Diphosphate  (cytosol)
   Genes: SAZG_RS10695 or SAZG_RS10705

3. trans-hexaprenyltranstransferase, EC 2.5.1.30
   all-trans-Hexaprenyl diphosphate + Isopentenyl diphosphate -> all-trans-Heptaprenyl diphosphate + Diphosphate  (cytosol)
   Genes: SAZG_RS10695 and SAZG_RS10705

4. all-trans-Heptaprenyltransferase, EC 2.5.1.90
   all-trans-Heptaprenyl diphosphate + Isopentenyl diphosphate -> all-trans-Octaprenyl diphosphate + Diphosphate  (cytosol)

5. 2-C-methyl-D-erythritol 4-phosphate cytidylyltransferase, EC 2.7.7.60
   2-C-methyl-D-erythritol 4-phosphate + CTP + proton -> 4-(cytidine 5-diphospho)-2-C-methyl-D-erythritol + Diphosphate  (cytosol)
   Genes: SAZG_RS17945 or SAZG_RS17965

6. 4-(cytidine 5-diphospho)-2-C-methyl-D-erythritol kinase, EC 2.7.1.148
   4-(cytidine 5-diphospho)-2-C-methyl-D-erythritol + ATP -> 2-phospho-4-(cytidine 5-diphospho)-2-C-methyl-D-erythritol + ADP + proton  (cytosol)
   Genes: SAZG_RS06190

7. prenyl transferase, EC 2.5.1.30
   Farnesyl diphosphate + 4 Isopentenyl diphosphate -> all-trans-Heptaprenyl diphosphate + 4 Diphosphate  (cytosol)

Genes: SAZG_RS06190, SAZG_RS10695, SAZG_RS10705, SAZG_RS17945, SAZG_RS17965